# RNA degradation - Sphingomonas sp. FARSPH
KEGG pathway sphf03018
Organism: Sphingomonas sp. FARSPH (Prokaryotes > Bacteria > Alphaproteobacteria > Sphingomonas)
Derived from the reference map by orthology, which does not show that the pathway is active here.
Class: Genetic Information Processing > Folding, sorting and degradation

The correct processing, quality control and turnover of cellular RNA molecules are critical to many aspects in the expression of genetic information. In eukaryotes, two major pathways of mRNA decay exist and both pathways are initiated by poly(A) shortening of the mRNA. In the 5' to 3' pathway, this is followed by decapping which then permits the 5' to 3' exonucleolytic degradation of transcripts. In the 3' to 5' pathway, the exosome, a large multisubunit complex, plays a key role. The exosome exists in archaeal cells, too. In bacteria, endoribonuclease E, a key enzyme involved in RNA decay and processing, organizes a protein complex called degradosome. RNase E or R interacts with the phosphate-dependent exoribonuclease polynucleotide phosphorylase, DEAD-box helicases, and additional factors in the RNA-degrading complex.

[Genes]
- DM480_13910: RNA pyrophosphohydrolase [K08311; EC 3.6.1.-]
- DM480_09700: ribonuclease E/G [K08300; EC 3.1.26.12]
- DM480_00520: phosphopyruvate hydratase [K01689; EC 4.2.1.11]
- pnp (DM480_02620): polyribonucleotide nucleotidyltransferase [K00962; EC 2.7.7.8]
- DM480_02535: ATP-dependent helicase [K11927; EC 5.6.2.7]
- DM480_03265: ribonuclease R [K12573; EC 3.1.13.1]
- DM480_11945: DEAD/DEAH box helicase [K05592; EC 5.6.2.7]
- recQ (DM480_06450): DNA helicase RecQ [K03654; EC 5.6.2.4]
- rho (DM480_06870): transcription termination factor Rho [K03628]
- DM480_15670: MBL fold hydrolase [K12574; EC 3.1.-.-]
- DM480_03520: molecular chaperone DnaK [K04043]
- groL (DM480_03895): chaperonin GroEL [K04077; EC 5.6.1.7]
- DM480_14565: RNA chaperone Hfq [K03666]
- DM480_14660: RNA degradosome polyphosphate kinase [K00937; EC 2.7.4.1]
- DM480_13090: CCA tRNA nucleotidyltransferase [K00970; EC 2.7.7.19]
